A KEGG organism pathway
Organism: Bordetella bronchiseptica MO149 (Prokaryotes > Bacteria > Betaproteobacteria > Bordetella)
Projected from a reference pathway through KEGG orthologs, so not all of it need apply to this organism.

## Reaction sequence 1
Step 1: L-Glutamate => N-Acetyl-L-glutamate. Acetyl-CoA + L-Glutamate <=> CoA + N-Acetyl-L-glutamate (R00259, EC 2.3.1.1). Catalysed by glutamate N-acetyltransferase / amino-acid N-acetyltransferase: argJ (BN115_4102); amino-acid N-acetyltransferase: argA (BN115_3191); N-acetylglutamate synthase: BN115_0004.
Step 2: N-Acetyl-L-glutamate => N-Acetyl-L-glutamate 5-phosphate. ATP + N-Acetyl-L-glutamate <=> ADP + N-Acetyl-L-glutamate 5-phosphate (R02649, EC 2.7.2.8). Catalysed by acetylglutamate kinase: argB (BN115_4197).
Step 3: N-Acetyl-L-glutamate 5-phosphate => N-Acetyl-L-glutamate 5-semialdehyde. N-Acetyl-L-glutamate 5-semialdehyde + Orthophosphate + NADP+ <=> N-Acetyl-L-glutamate 5-phosphate + NADPH + H+ (R03443, EC 1.2.1.38). Catalysed by N-acetyl-gamma-glutamyl-phosphate reductase: argC (BN115_4031).
Step 4: N-Acetyl-L-glutamate 5-semialdehyde => N-Acetylornithine. N-Acetylornithine + 2-Oxoglutarate <=> N-Acetyl-L-glutamate 5-semialdehyde + L-Glutamate (R02283, EC 2.6.1.11). Catalysed by acetylornithine/N-succinyldiaminopimelate aminotransferase: argD (BN115_3047), argM (BN115_4608).
Step 5: N-Acetylornithine => L-Ornithine. N-Acetylornithine + H2O <=> Acetate + L-Ornithine (R00669, EC 3.5.1.16). Catalysed by acetylornithine deacetylase: BN115_3447, BN115_4468. Alternatively: N-Acetylornithine + L-Glutamate <=> L-Ornithine + N-Acetyl-L-glutamate (R02282, EC 2.3.1.35). Catalysed by glutamate N-acetyltransferase / amino-acid N-acetyltransferase: argJ.

## Reaction sequence 2
Step 1: Carbamoyl phosphate + L-Ornithine => L-Citrulline. Carbamoyl phosphate + L-Ornithine <=> Orthophosphate + L-Citrulline (R01398, EC 2.1.3.3). Catalysed by ornithine carbamoyltransferase: argF (BN115_3048).
Step 2: L-Citrulline + L-Aspartate => N-(L-Arginino)succinate. ATP + L-Citrulline + L-Aspartate <=> AMP + Diphosphate + N-(L-Arginino)succinate (R01954, EC 6.3.4.5). Catalysed by argininosuccinate synthase: argG (BN115_3049).
Step 3: N-(L-Arginino)succinate => L-Arginine + Fumarate. N-(L-Arginino)succinate <=> Fumarate + L-Arginine (R01086, EC 4.3.2.1). Catalysed by argininosuccinate lyase: argH (BN115_3541), argH (BN115_2615).

## Further reactions
N-Acetyl-L-citrulline => L-Citrulline. N-Acetyl-L-citrulline + H2O <=> Acetate + L-Citrulline (R09107, EC 3.5.1.16). Catalysed by acetylornithine deacetylase: BN115_3447, BN115_4468.
L-Glutamine => Carbamoyl phosphate. 2 ATP + L-Glutamine + HCO3- + H2O <=> 2 ADP + Orthophosphate + L-Glutamate + Carbamoyl phosphate (R00575, EC 6.3.5.5). Catalysed by carbamoyl-phosphate synthase large subunit: carB (BN115_1406); carbamoyl-phosphate synthase small subunit: carA (BN115_1405).
L-Arginine => L-Ornithine + Urea. L-Arginine + H2O <=> L-Ornithine + Urea (R00551, EC 3.5.3.1). Catalysed by arginase: BN115_0803.
L-Glutamate <=> Ammonia. L-Glutamate + NAD+ + H2O <=> 2-Oxoglutarate + Ammonia + NADH + H+ (R00243, EC 1.4.1.3). Catalysed by glutamate dehydrogenase (NAD(P)+): gdhA (BN115_2477).
L-Glutamate <=> Ammonia. L-Glutamate + NADP+ + H2O <=> 2-Oxoglutarate + Ammonia + NADPH + H+ (R00248, EC 1.4.1.3, 1.4.1.4). Catalysed by glutamate dehydrogenase (NAD(P)+): gdhA; glutamate dehydrogenase (NADP+): gdhA (BN115_4212).
L-Glutamine => Ammonia. L-Glutamine + H2O <=> L-Glutamate + Ammonia (R00256, EC 6.3.5.5). Catalysed by carbamoyl-phosphate synthase large subunit: carB; carbamoyl-phosphate synthase small subunit: carA.
Urea => Ammonia + HCO3-. Urea + 2 H2O <=> HCO3- + 2 Ammonia (R13420, EC 3.5.1.5). Catalysed by urease subunit alpha: ureC (BN115_4004); urease subunit beta: ureB (BN115_4005); urease subunit gamma: ureA (BN115_4007).
2-Oxoglutarate => L-Glutamate. L-Aspartate + 2-Oxoglutarate <=> Oxaloacetate + L-Glutamate (R00355, EC 2.6.1.1). Catalysed by aspartate aminotransferase: aatA (BN115_4399), aatB (BN115_0995), aspC (BN115_1845), BN115_3293, aatB (BN115_0661).

This pathway is Arginine biosynthesis - Bordetella bronchiseptica MO149.
KEGG pathway bbm00220
Class: Metabolism > Amino acid metabolism

## Modules complete in this genome
Ornithine biosynthesis, glutamate => ornithine (M00028)
Arginine biosynthesis, ornithine => arginine (M00844)
